Pathway: Metabolic pathways - Opitutaceae bacterium TAV5 (part 3 of 6)
KEGG pathway obt01100
Organism: Opitutaceae bacterium TAV5 (Prokaryotes > Bacteria > Verrucomicrobiota > unclassified Opitutaceae)
The steps and any description are KEGG's general ones. This genome's genes are matched to them by orthology.

Tetrahydrofolate biosynthesis, GTP => THF (module M00126, partly present)
2. Formamidopyrimidine nucleoside triphosphate <=> 2,5-Diaminopyrimidine nucleoside triphosphate. Reaction R05046 (OPIT5_30505), as in step 2 of module M00988.
3. 2,5-Diaminopyrimidine nucleoside triphosphate <=> 2,5-Diamino-6-(5'-triphosphoryl-3',4'-trihydroxy-2'-oxopentyl)-amino-4-oxopyrimidine. Reaction R05048 (OPIT5_30505), as in step 3 of module M00988.
4. 2,5-Diamino-6-(5'-triphosphoryl-3',4'-trihydroxy-2'-oxopentyl)-amino-4-oxopyrimidine <=> 7,8-Dihydroneopterin 3'-triphosphate. Reaction R04639 (OPIT5_30505), as in step 4 of module M00988.
5. 7,8-Dihydroneopterin 3'-triphosphate <=> Dihydroneopterin phosphate. Reaction R04638. No gene is listed for this step.
6. Dihydroneopterin phosphate <=> 7,8-Dihydroneopterin. Reaction R04621. No gene is listed for this step.
  Alternative to steps 5-6: 7,8-Dihydroneopterin 3'-triphosphate <=> 7,8-Dihydroneopterin. 7,8-Dihydroneopterin 3'-triphosphate + 3 H2O <=> 7,8-Dihydroneopterin + 3 Orthophosphate (R04620, EC 3.1.3.1). Catalysed by alkaline phosphatase: OPIT5_18175.
7. 7,8-Dihydroneopterin <=> 6-(Hydroxymethyl)-7,8-dihydropterin. 7,8-Dihydroneopterin <=> Glycolaldehyde + 6-(Hydroxymethyl)-7,8-dihydropterin (R03504, EC 4.1.2.25). Catalysed by 7,8-dihydroneopterin aldolase/epimerase/oxygenase: OPIT5_20490.
8. 6-(Hydroxymethyl)-7,8-dihydropterin <=> 6-Hydroxymethyl-7,8-dihydropterin diphosphate. ATP + 6-(Hydroxymethyl)-7,8-dihydropterin <=> AMP + 6-Hydroxymethyl-7,8-dihydropterin diphosphate (R03503, EC 2.7.6.3). Catalysed by 2-amino-4-hydroxy-6-hydroxymethyldihydropteridine diphosphokinase: OPIT5_20495.
9. From the product of step 7: 6-(Hydroxymethyl)-7,8-dihydropterin <=> Dihydropteroate. 6-(Hydroxymethyl)-7,8-dihydropterin + 4-Aminobenzoate <=> Dihydropteroate + H2O (R03066, EC 2.5.1.15). Catalysed by dihydropteroate synthase: OPIT5_05685.
10. From the product of step 8: 6-Hydroxymethyl-7,8-dihydropterin diphosphate <=> Dihydropteroate. 6-Hydroxymethyl-7,8-dihydropterin diphosphate + 4-Aminobenzoate <=> Diphosphate + Dihydropteroate (R03067, EC 2.5.1.15). Catalysed by dihydropteroate synthase: OPIT5_05685.
11. Dihydropteroate <=> Dihydrofolate. ATP + Dihydropteroate + L-Glutamate <=> ADP + Orthophosphate + Dihydrofolate (R02237, EC 6.3.2.12, 6.3.2.17). Catalysed by dihydrofolate synthase / folylpolyglutamate synthase: OPIT5_19935.
12. Dihydrofolate <=> Tetrahydrofolate. Reaction R00936 or R00939. No gene is listed for this step.

Histidine biosynthesis, PRPP => histidine (module M00026, partly present)
1. 5-Phospho-alpha-D-ribose 1-diphosphate <=> 1-(5-Phospho-D-ribosyl)-ATP. 1-(5-Phospho-D-ribosyl)-ATP + Diphosphate <=> ATP + 5-Phospho-alpha-D-ribose 1-diphosphate (R01071, EC 2.4.2.17). Catalysed by ATP phosphoribosyltransferase: OPIT5_25180.
2. 1-(5-Phospho-D-ribosyl)-ATP <=> Phosphoribosyl-AMP. Reaction R04035. No gene is listed for this step.
3. Phosphoribosyl-AMP <=> 5-(5-Phospho-D-ribosylaminoformimino)-1-(5-phosphoribosyl)-imidazole-4-carboxamide. Phosphoribosyl-AMP + H2O <=> 5-(5-Phospho-D-ribosylaminoformimino)-1-(5-phosphoribosyl)-imidazole-4-carboxamide (R04037, EC 3.5.4.19). Catalysed by phosphoribosyl-AMP cyclohydrolase: OPIT5_09810.
4. 5-(5-Phospho-D-ribosylaminoformimino)-1-(5-phosphoribosyl)-imidazole-4-carboxamide <=> N-(5'-Phospho-D-1'-ribulosylformimino)-5-amino-1-(5''-phospho-D-ribosyl)-4-imidazolecarboxamide (R04640, EC 5.3.1.16). Catalysed by phosphoribosylformimino-5-aminoimidazole carboxamide ribotide isomerase: OPIT5_25550.
5. N-(5'-Phospho-D-1'-ribulosylformimino)-5-amino-1-(5''-phospho-D-ribosyl)-4-imidazolecarboxamide <=> D-erythro-1-(Imidazol-4-yl)glycerol 3-phosphate. N-(5'-Phospho-D-1'-ribulosylformimino)-5-amino-1-(5''-phospho-D-ribosyl)-4-imidazolecarboxamide + L-Glutamine <=> D-erythro-1-(Imidazol-4-yl)glycerol 3-phosphate + 1-(5'-Phosphoribosyl)-5-amino-4-imidazolecarboxamide + L-Glutamate (R04558, EC 4.3.2.10). Catalysed by imidazole glycerol-phosphate synthase subunit HisF: OPIT5_24350; imidazole glycerol-phosphate synthase subunit HisH: OPIT5_20410.
6. D-erythro-1-(Imidazol-4-yl)glycerol 3-phosphate <=> 3-(Imidazol-4-yl)-2-oxopropyl phosphate. D-erythro-1-(Imidazol-4-yl)glycerol 3-phosphate <=> 3-(Imidazol-4-yl)-2-oxopropyl phosphate + H2O (R03457, EC 4.2.1.19). Catalysed by imidazoleglycerol-phosphate dehydratase: OPIT5_19830.
7. 3-(Imidazol-4-yl)-2-oxopropyl phosphate <=> L-Histidinol phosphate. L-Histidinol phosphate + 2-Oxoglutarate <=> 3-(Imidazol-4-yl)-2-oxopropyl phosphate + L-Glutamate (R03243, EC 2.6.1.9). Catalysed by histidinol-phosphate aminotransferase: OPIT5_19825, OPIT5_28685.
8. L-Histidinol phosphate <=> L-Histidinol. L-Histidinol phosphate + H2O <=> L-Histidinol + Orthophosphate (R03013, EC 3.1.3.15). Catalysed by histidinol-phosphatase (PHP family): OPIT5_16460; histidinol-phosphatase: OPIT5_18115.
9. L-Histidinol <=> L-Histidinal. L-Histidinol + NAD+ <=> L-Histidinal + NADH + H+ (R03012, EC 1.1.1.23). Catalysed by histidinol dehydrogenase: OPIT5_19820.
10. L-Histidinal <=> L-Histidine. L-Histidinal + H2O + NAD+ <=> L-Histidine + NADH + H+ (R01163, EC 1.1.1.23). Catalysed by histidinol dehydrogenase: OPIT5_19820.

KDO2-lipid A biosynthesis, Raetz pathway, LpxL-LpxM type (module M00060, partly present)
1. UDP-N-acetyl-alpha-D-glucosamine <=> UDP-3-O-(3-hydroxytetradecanoyl)-N-acetylglucosamine. (3R)-3-Hydroxytetradecanoyl-[acyl-carrier protein] + UDP-N-acetyl-alpha-D-glucosamine <=> Acyl-carrier protein + UDP-3-O-(3-hydroxytetradecanoyl)-N-acetylglucosamine (R04567, EC 2.3.1.129). Catalysed by UDP-N-acetylglucosamine acyltransferase: OPIT5_09425.
2. UDP-3-O-(3-hydroxytetradecanoyl)-N-acetylglucosamine <=> UDP-3-O-(3-hydroxytetradecanoyl)-D-glucosamine. UDP-3-O-(3-hydroxytetradecanoyl)-N-acetylglucosamine + H2O <=> UDP-3-O-(3-hydroxytetradecanoyl)-D-glucosamine + Acetate (R04587, EC 3.5.1.108). Catalysed by UDP-3-O-[3-hydroxymyristoyl] N-acetylglucosamine deacetylase / 3-hydroxyacyl-[acyl-carrier-protein] dehydratase: OPIT5_09420.
3. UDP-3-O-(3-hydroxytetradecanoyl)-D-glucosamine <=> UDP-2,3-bis(3-hydroxytetradecanoyl)glucosamine. UDP-3-O-(3-hydroxytetradecanoyl)-D-glucosamine + (3R)-3-Hydroxytetradecanoyl-[acyl-carrier protein] <=> UDP-2,3-bis(3-hydroxytetradecanoyl)glucosamine + Acyl-carrier protein (R04550, EC 2.3.1.191). Catalysed by UDP-3-O-[3-hydroxymyristoyl] glucosamine N-acyltransferase: OPIT5_30130.
4. UDP-2,3-bis(3-hydroxytetradecanoyl)glucosamine <=> Lipid X. UDP-2,3-bis(3-hydroxytetradecanoyl)glucosamine + H2O <=> UMP + Lipid X (R04549, EC 3.6.1.54). Catalysed by UDP-2,3-diacylglucosamine hydrolase: OPIT5_03100.
5. UDP-2,3-bis(3-hydroxytetradecanoyl)glucosamine + Lipid X <=> Lipid A disaccharide. UDP-2,3-bis(3-hydroxytetradecanoyl)glucosamine + Lipid X <=> UDP + Lipid A disaccharide (R04606, EC 2.4.1.182). Catalysed by lipid-A-disaccharide synthase: OPIT5_14420.
6. Lipid A disaccharide <=> 2,3,2'3'-Tetrakis(3-hydroxytetradecanoyl)-D-glucosaminyl-1,6-beta-D-glucosamine 1,4'-bisphosphate. ATP + Lipid A disaccharide <=> ADP + 2,3,2'3'-Tetrakis(3-hydroxytetradecanoyl)-D-glucosaminyl-1,6-beta-D-glucosamine 1,4'-bisphosphate (R04657, EC 2.7.1.130). Catalysed by tetraacyldisaccharide 4'-kinase: OPIT5_07775.
7. 2,3,2'3'-Tetrakis(3-hydroxytetradecanoyl)-D-glucosaminyl-1,6-beta-D-glucosamine 1,4'-bisphosphate <=> 3-Deoxy-D-manno-octulosonyl-lipid IV(A). 2,3,2'3'-Tetrakis(3-hydroxytetradecanoyl)-D-glucosaminyl-1,6-beta-D-glucosamine 1,4'-bisphosphate + CMP-3-deoxy-D-manno-octulosonate <=> 3-Deoxy-D-manno-octulosonyl-lipid IV(A) + CMP (R04658, EC 2.4.99.12). Catalysed by 3-deoxy-D-manno-octulosonic-acid transferase: OPIT5_30545.
8. 3-Deoxy-D-manno-octulosonyl-lipid IV(A) <=> KDO2-lipid IVA. 3-Deoxy-D-manno-octulosonyl-lipid IV(A) + CMP-3-deoxy-D-manno-octulosonate <=> KDO2-lipid IVA + CMP (R05074, EC 2.4.99.13). Catalysed by 3-deoxy-D-manno-octulosonic-acid transferase: OPIT5_30545.
9. KDO2-lipid IVA <=> Lauroyl-KDO2-lipid IV(A). Dodecanoyl-[acyl-carrier protein] + KDO2-lipid IVA <=> Lauroyl-KDO2-lipid IV(A) + Acyl-carrier protein (R05146, EC 2.3.1.241). Catalysed by Kdo2-lipid IVA lauroyltransferase/acyltransferase: OPIT5_16920.
10. Lauroyl-KDO2-lipid IV(A) <=> KDO2-lipid A. Reaction R05075. No gene is listed for this step.

Riboflavin biosynthesis, plants and bacteria, GTP => riboflavin/FMN/FAD (module M00125, partly present)
1. GTP <=> 2,5-Diamino-6-(5-phospho-D-ribosylamino)pyrimidin-4(3H)-one. GTP + 4 H2O <=> Formate + 2,5-Diamino-6-(5-phospho-D-ribosylamino)pyrimidin-4(3H)-one + 2 Orthophosphate (R00425, EC 3.5.4.25). Catalysed by 3,4-dihydroxy 2-butanone 4-phosphate synthase / GTP cyclohydrolase II: OPIT5_03460, OPIT5_17690.
2. 2,5-Diamino-6-(5-phospho-D-ribosylamino)pyrimidin-4(3H)-one <=> 5-Amino-6-(5'-phosphoribosylamino)uracil. 2,5-Diamino-6-(5-phospho-D-ribosylamino)pyrimidin-4(3H)-one + H2O <=> 5-Amino-6-(5'-phosphoribosylamino)uracil + Ammonia (R03459, EC 3.5.4.26). Catalysed by diaminohydroxyphosphoribosylaminopyrimidine deaminase / 5-amino-6-(5-phosphoribosylamino)uracil reductase: OPIT5_18120.
3. 5-Amino-6-(5'-phosphoribosylamino)uracil <=> 5-Amino-6-(5'-phospho-D-ribitylamino)uracil. 5-Amino-6-(5'-phospho-D-ribitylamino)uracil + NADP+ <=> 5-Amino-6-(5'-phosphoribosylamino)uracil + NADPH + H+ (R03458, EC 1.1.1.193). Catalysed by diaminohydroxyphosphoribosylaminopyrimidine deaminase / 5-amino-6-(5-phosphoribosylamino)uracil reductase: OPIT5_18120.
4. 5-Amino-6-(5'-phospho-D-ribitylamino)uracil <=> 5-Amino-6-(1-D-ribitylamino)uracil. Reaction R07280. No gene is listed for this step.
5. New starting compound: D-Ribulose 5-phosphate <=> L-3,4-Dihydroxybutan-2-one 4-phosphate. D-Ribulose 5-phosphate <=> L-3,4-Dihydroxybutan-2-one 4-phosphate + Formate (R07281, EC 4.1.99.12). Catalysed by 3,4-dihydroxy 2-butanone 4-phosphate synthase / GTP cyclohydrolase II: OPIT5_03460, OPIT5_17690.
6. 5-Amino-6-(1-D-ribitylamino)uracil + L-3,4-Dihydroxybutan-2-one 4-phosphate <=> 6,7-Dimethyl-8-(D-ribityl)lumazine. 5-Amino-6-(1-D-ribitylamino)uracil + L-3,4-Dihydroxybutan-2-one 4-phosphate <=> 6,7-Dimethyl-8-(D-ribityl)lumazine + 2 H2O + Orthophosphate (R04457, EC 2.5.1.78). Catalysed by 6,7-dimethyl-8-ribityllumazine synthase: OPIT5_21485.
7. 6,7-Dimethyl-8-(D-ribityl)lumazine <=> Riboflavin. 2 6,7-Dimethyl-8-(D-ribityl)lumazine <=> Riboflavin + 5-Amino-6-(1-D-ribitylamino)uracil (R00066, EC 2.5.1.9). Catalysed by riboflavin synthase: OPIT5_22955.
8. Riboflavin <=> FMN. ATP + Riboflavin <=> ADP + FMN (R00549, EC 2.7.1.26). Catalysed by riboflavin kinase / FMN adenylyltransferase: OPIT5_07625.
9. FMN <=> FAD. ATP + FMN <=> Diphosphate + FAD (R00161, EC 2.7.7.2). Catalysed by riboflavin kinase / FMN adenylyltransferase: OPIT5_07625.

Gluconeogenesis, oxaloacetate => fructose-6P (module M00003, partly present)
1. Oxaloacetate <=> Phosphoenolpyruvate. GTP + Oxaloacetate <=> GDP + Phosphoenolpyruvate + CO2 (R00431, EC 4.1.1.32). Catalysed by phosphoenolpyruvate carboxykinase (GTP): OPIT5_02950. Alternatively: ITP + Oxaloacetate <=> IDP + Phosphoenolpyruvate + CO2 (R00726, EC 4.1.1.32). Catalysed by phosphoenolpyruvate carboxykinase (GTP): OPIT5_02950.
2. Phosphoenolpyruvate <=> 2-Phospho-D-glycerate. Reaction R00658 (OPIT5_16330), as in step 9 of module M00001.
3. 2-Phospho-D-glycerate <=> 3-Phospho-D-glycerate. Reaction R01518 (OPIT5_14455, gpmA, OPIT5_14915), as in step 8 of module M00001.
4. 3-Phospho-D-glycerate <=> 3-Phospho-D-glyceroyl phosphate. Reaction R01512 (OPIT5_07370), as in step 7 of module M00001.
5. 3-Phospho-D-glyceroyl phosphate <=> D-Glyceraldehyde 3-phosphate. Reaction R01061 (OPIT5_07360), as in step 6 of module M00001.
6. D-Glyceraldehyde 3-phosphate <=> Glycerone phosphate. Reaction R01015 (tpiA), as in step 5 of module M00001.
7. Glycerone phosphate + D-Glyceraldehyde 3-phosphate <=> D-Fructose 1,6-bisphosphate. Reaction R01068 (OPIT5_18935, OPIT5_23325, OPIT5_28575), as in step 4 of module M00001.
8. D-Fructose 1,6-bisphosphate <=> D-Fructose 6-phosphate. Reaction R00762. No gene is listed for this step.

Menaquinone biosynthesis, chorismate (+ polyprenyl-PP) => menaquinol (module M00116, partly present)
1. Chorismate <=> Isochorismate (R01717, EC 5.4.4.2). Catalysed by menaquinone-specific isochorismate synthase: OPIT5_19020.
2. Isochorismate <=> 2-Succinyl-5-enolpyruvyl-6-hydroxy-3-cyclohexene-1-carboxylate. Isochorismate + 2-Oxoglutarate <=> 2-Succinyl-5-enolpyruvyl-6-hydroxy-3-cyclohexene-1-carboxylate + CO2 (R08165, EC 2.2.1.9). Catalysed by 2-succinyl-5-enolpyruvyl-6-hydroxy-3-cyclohexene-1-carboxylate synthase: OPIT5_30555.
3. 2-Succinyl-5-enolpyruvyl-6-hydroxy-3-cyclohexene-1-carboxylate <=> (1R,6R)-6-Hydroxy-2-succinylcyclohexa-2,4-diene-1-carboxylate. Reaction R08166. No gene is listed for this step.
4. (1R,6R)-6-Hydroxy-2-succinylcyclohexa-2,4-diene-1-carboxylate <=> 2-Succinylbenzoate. 2-Succinylbenzoate + H2O <=> (1R,6R)-6-Hydroxy-2-succinylcyclohexa-2,4-diene-1-carboxylate (R04031, EC 4.2.1.113). Catalysed by o-succinylbenzoate synthase: OPIT5_07770.
5. 2-Succinylbenzoate <=> 2-Succinylbenzoyl-CoA. ATP + 2-Succinylbenzoate + CoA <=> AMP + Diphosphate + 2-Succinylbenzoyl-CoA (R04030, EC 6.2.1.26). Catalysed by o-succinylbenzoate---CoA ligase: OPIT5_02680.
6. 2-Succinylbenzoyl-CoA <=> 1,4-Dihydroxy-2-naphthoyl-CoA. 2-Succinylbenzoyl-CoA <=> 1,4-Dihydroxy-2-naphthoyl-CoA + H2O (R07263, EC 4.1.3.36). Catalysed by naphthoate synthase: OPIT5_16600.
7. 1,4-Dihydroxy-2-naphthoyl-CoA <=> 1,4-Dihydroxy-2-naphthoate. 1,4-Dihydroxy-2-naphthoyl-CoA + H2O <=> 1,4-Dihydroxy-2-naphthoate + CoA (R07262, EC 3.1.2.28). Catalysed by 1,4-dihydroxy-2-naphthoyl-CoA hydrolase: OPIT5_19865.
8. 1,4-Dihydroxy-2-naphthoate + all-trans-Polyprenyl diphosphate <=> Demethylmenaquinol. all-trans-Polyprenyl diphosphate + 1,4-Dihydroxy-2-naphthoate <=> Demethylmenaquinol + Diphosphate + CO2 (R10757, EC 2.5.1.74). Catalysed by 1,4-dihydroxy-2-naphthoate polyprenyltransferase: OPIT5_19850.
9. Demethylmenaquinol <=> Menaquinol. Demethylmenaquinol + S-Adenosyl-L-methionine <=> Menaquinol + S-Adenosyl-L-homocysteine (R09736, EC 2.1.1.163). Catalysed by demethylmenaquinone methyltransferase / 2-methoxy-6-polyprenyl-1,4-benzoquinol methylase: OPIT5_27535.

Pimeloyl-ACP biosynthesis, BioC-BioH pathway, malonyl-ACP => pimeloyl-ACP (module M00572, partly present)
1. Malonyl-[acyl-carrier protein] <=> Malonyl-[acp] methyl ester. Reaction R09543. No gene is listed for this step.
2. Malonyl-[acp] methyl ester <=> 3-Ketoglutaryl-[acp] methyl ester. Malonyl-[acp] methyl ester + Malonyl-[acyl-carrier protein] <=> 3-Ketoglutaryl-[acp] methyl ester + CO2 + Acyl-carrier protein (R10115, EC 2.3.1.179, 2.3.1.41). Catalysed by 3-oxoacyl-[acyl-carrier-protein] synthase I: OPIT5_11115, OPIT5_15220; 3-oxoacyl-[acyl-carrier-protein] synthase II: OPIT5_11130, OPIT5_30055, OPIT5_30525.
3. 3-Ketoglutaryl-[acp] methyl ester <=> 3-Hydroxyglutaryl-[acp] methyl ester. 3-Ketoglutaryl-[acp] methyl ester + NADPH + H+ <=> 3-Hydroxyglutaryl-[acp] methyl ester + NADP+ (R10116, EC 1.1.1.100). Catalysed by 3-oxoacyl-[acyl-carrier protein] reductase: OPIT5_11125, OPIT5_15085, OPIT5_16100, OPIT5_16130, OPIT5_25965, OPIT5_27040, OPIT5_29130.
4. 3-Hydroxyglutaryl-[acp] methyl ester <=> Enoylglutaryl-[acp] methyl ester. 3-Hydroxyglutaryl-[acp] methyl ester <=> Enoylglutaryl-[acp] methyl ester + H2O (R10117, EC 4.2.1.59). Catalysed by 3-hydroxyacyl-[acyl-carrier-protein] dehydratase: OPIT5_15385.
5. Enoylglutaryl-[acp] methyl ester <=> Glutaryl-[acp] methyl ester. Enoylglutaryl-[acp] methyl ester + NADPH + H+ <=> Glutaryl-[acp] methyl ester + NADP+ (R10118, EC 1.3.1.10). Catalysed by enoyl-[acyl-carrier protein] reductase I: OPIT5_15390.
6. Glutaryl-[acp] methyl ester <=> 3-Ketopimeloyl-[acp] methyl ester. Glutaryl-[acp] methyl ester + Malonyl-[acyl-carrier protein] <=> 3-Ketopimeloyl-[acp] methyl ester + CO2 + Acyl-carrier protein (R10119, EC 2.3.1.179, 2.3.1.41). Catalysed by 3-oxoacyl-[acyl-carrier-protein] synthase I: OPIT5_11115, OPIT5_15220; 3-oxoacyl-[acyl-carrier-protein] synthase II: OPIT5_11130, OPIT5_30055, OPIT5_30525.
7. 3-Ketopimeloyl-[acp] methyl ester <=> 3-Hydroxypimeloyl-[acp] methyl ester. 3-Ketopimeloyl-[acp] methyl ester + NADPH + H+ <=> 3-Hydroxypimeloyl-[acp] methyl ester + NADP+ (R10120, EC 1.1.1.100). Catalysed by 3-oxoacyl-[acyl-carrier protein] reductase: OPIT5_11125, OPIT5_15085, OPIT5_16100, OPIT5_16130, OPIT5_25965, OPIT5_27040, OPIT5_29130.
8. 3-Hydroxypimeloyl-[acp] methyl ester <=> Enoylpimeloyl-[acp] methyl ester. 3-Hydroxypimeloyl-[acp] methyl ester <=> Enoylpimeloyl-[acp] methyl ester + H2O (R10121, EC 4.2.1.59). Catalysed by 3-hydroxyacyl-[acyl-carrier-protein] dehydratase: OPIT5_15385.
9. Enoylpimeloyl-[acp] methyl ester <=> Pimeloyl-[acyl-carrier protein] methyl ester. Enoylpimeloyl-[acp] methyl ester + NADPH + H+ <=> Pimeloyl-[acyl-carrier protein] methyl ester + NADP+ (R10122, EC 1.3.1.10). Catalysed by enoyl-[acyl-carrier protein] reductase I: OPIT5_15390.
10. Pimeloyl-[acyl-carrier protein] methyl ester <=> Pimeloyl-[acyl-carrier protein]. Reaction R09725. No gene is listed for this step.

Heme biosynthesis, bacteria, glutamyl-tRNA => coproporphyrin III => heme (module M00926, partly present)
1. L-Glutamyl-tRNA(Glu) <=> (S)-4-Amino-5-oxopentanoate. Reaction R04109 (OPIT5_28840), as in step 2 of module M00121.
2. (S)-4-Amino-5-oxopentanoate <=> 5-Aminolevulinate. Reaction R02272 (OPIT5_04565, OPIT5_23840, OPIT5_30780), as in step 3 of module M00121.
3. 5-Aminolevulinate <=> Porphobilinogen. Reaction R00036 (OPIT5_22000), as in step 4 of module M00121.
4. Porphobilinogen <=> Hydroxymethylbilane. Reaction R00084 (OPIT5_30865), as in step 5 of module M00121.
5. Hydroxymethylbilane <=> Uroporphyrinogen III. Reaction R03165 (OPIT5_02110), as in step 6 of module M00121.
6. Uroporphyrinogen III <=> Coproporphyrinogen III. Reaction R03197 (hemE), as in step 7 of module M00121.
7. Coproporphyrinogen III <=> Coproporphyrin III. Coproporphyrinogen III + 3 Oxygen <=> Coproporphyrin III + 3 Hydrogen peroxide (R04178, EC 1.3.3.15). Catalysed by protoporphyrinogen/coproporphyrinogen III oxidase: OPIT5_16995.
8. Coproporphyrin III <=> Fe-coproporphyrin III. Fe-coproporphyrin III + 2 H+ <=> Coproporphyrin III + Fe2+ (R11329, EC 4.99.1.9). Catalysed by protoporphyrin/coproporphyrin ferrochelatase: OPIT5_03165.
9. Fe-coproporphyrin III <=> Heme. Reaction R11522. No gene is listed for this step.

C5 isoprenoid biosynthesis, non-mevalonate pathway (module M00096, partly present)
1. D-Glyceraldehyde 3-phosphate + Pyruvate <=> 1-Deoxy-D-xylulose 5-phosphate. Pyruvate + D-Glyceraldehyde 3-phosphate <=> 1-Deoxy-D-xylulose 5-phosphate + CO2 (R05636, EC 2.2.1.7). Catalysed by 1-deoxy-D-xylulose-5-phosphate synthase: OPIT5_17245.
2. 1-Deoxy-D-xylulose 5-phosphate <=> 2-C-Methyl-D-erythritol 4-phosphate. 2-C-Methyl-D-erythritol 4-phosphate + NADP+ <=> 1-Deoxy-D-xylulose 5-phosphate + NADPH + H+ (R05688, EC 1.1.1.267). Catalysed by 1-deoxy-D-xylulose-5-phosphate reductoisomerase: OPIT5_25155.
3. 2-C-Methyl-D-erythritol 4-phosphate <=> 4-(Cytidine 5'-diphospho)-2-C-methyl-D-erythritol. 2-C-Methyl-D-erythritol 4-phosphate + CTP <=> 4-(Cytidine 5'-diphospho)-2-C-methyl-D-erythritol + Diphosphate (R05633, EC 2.7.7.60). Catalysed by 2-C-methyl-D-erythritol 4-phosphate cytidylyltransferase: OPIT5_26145.
4. 4-(Cytidine 5'-diphospho)-2-C-methyl-D-erythritol <=> 2-Phospho-4-(cytidine 5'-diphospho)-2-C-methyl-D-erythritol. 4-(Cytidine 5'-diphospho)-2-C-methyl-D-erythritol + ATP <=> 2-Phospho-4-(cytidine 5'-diphospho)-2-C-methyl-D-erythritol + ADP (R05634, EC 2.7.1.148). Catalysed by 4-diphosphocytidyl-2-C-methyl-D-erythritol kinase: OPIT5_14920.
5. 2-Phospho-4-(cytidine 5'-diphospho)-2-C-methyl-D-erythritol <=> 2-C-Methyl-D-erythritol 2,4-cyclodiphosphate. 2-Phospho-4-(cytidine 5'-diphospho)-2-C-methyl-D-erythritol <=> 2-C-Methyl-D-erythritol 2,4-cyclodiphosphate + CMP (R05637, EC 4.6.1.12). Catalysed by 2-C-methyl-D-erythritol 2,4-cyclodiphosphate synthase: OPIT5_24205.
6. 2-C-Methyl-D-erythritol 2,4-cyclodiphosphate <=> 1-Hydroxy-2-methyl-2-butenyl 4-diphosphate. 2-C-Methyl-D-erythritol 2,4-cyclodiphosphate + 2 Reduced ferredoxin <=> 1-Hydroxy-2-methyl-2-butenyl 4-diphosphate + H2O + 2 Oxidized ferredoxin (R08689, EC 1.17.7.1). Catalysed by (E)-4-hydroxy-3-methylbut-2-enyl-diphosphate synthase: OPIT5_25145. Alternatively: 1-Hydroxy-2-methyl-2-butenyl 4-diphosphate + H2O + Oxidized flavodoxin <=> 2-C-Methyl-D-erythritol 2,4-cyclodiphosphate + Reduced flavodoxin (R10859, EC 1.17.7.3). Catalysed by (E)-4-hydroxy-3-methylbut-2-enyl-diphosphate synthase: OPIT5_25145.
7. 1-Hydroxy-2-methyl-2-butenyl 4-diphosphate <=> Isopentenyl diphosphate. Reaction R05884. No gene is listed for this step.
8. Isopentenyl diphosphate <=> Dimethylallyl diphosphate. Reaction R01123. No gene is listed for this step.

Shikimate pathway, phosphoenolpyruvate + erythrose-4P => chorismate (module M00022, partly present)
1. Phosphoenolpyruvate + D-Erythrose 4-phosphate <=> 2-Dehydro-3-deoxy-D-arabino-heptonate 7-phosphate. Phosphoenolpyruvate + D-Erythrose 4-phosphate + H2O <=> 2-Dehydro-3-deoxy-D-arabino-heptonate 7-phosphate + Orthophosphate (R01826, EC 2.5.1.54). Catalysed by 3-deoxy-7-phosphoheptulonate synthase: OPIT5_18105; 3-deoxy-7-phosphoheptulonate synthase: OPIT5_09535.
2. 2-Dehydro-3-deoxy-D-arabino-heptonate 7-phosphate <=> 3-Dehydroquinate. 2-Dehydro-3-deoxy-D-arabino-heptonate 7-phosphate <=> 3-Dehydroquinate + Orthophosphate (R03083, EC 4.2.3.4). Catalysed by 3-dehydroquinate synthase: OPIT5_25540.
3. 3-Dehydroquinate <=> 3-Dehydroshikimate. 3-Dehydroquinate <=> 3-Dehydroshikimate + H2O (R03084, EC 4.2.1.10). Catalysed by 3-dehydroquinate dehydratase II: OPIT5_19900.
4. 3-Dehydroshikimate <=> Shikimate. Shikimate + NADP+ <=> 3-Dehydroshikimate + NADPH + H+ (R02413, EC 1.1.1.25). Catalysed by shikimate dehydrogenase: OPIT5_11920.
5. Shikimate <=> Shikimate 3-phosphate. ATP + Shikimate <=> ADP + Shikimate 3-phosphate (R02412, EC 2.7.1.71). Catalysed by shikimate kinase: aroK (OPIT5_27770).
6. Shikimate 3-phosphate <=> 5-O-(1-Carboxyvinyl)-3-phosphoshikimate. Reaction R03460. No gene is listed for this step.
7. 5-O-(1-Carboxyvinyl)-3-phosphoshikimate <=> Chorismate. 5-O-(1-Carboxyvinyl)-3-phosphoshikimate <=> Chorismate + Orthophosphate (R01714, EC 4.2.3.5). Catalysed by chorismate synthase: OPIT5_10610.

Thiamine biosynthesis, prokaryotes, AIR (+ DXP/tyrosine) => TMP/TPP (module M00127, partly present)
1. Sulfur-carrier protein <=> Adenylyl-[sulfur-carrier protein]. Reaction R07459. No gene is listed for this step.
2. Adenylyl-[sulfur-carrier protein] <=> Thiocarboxy-[sulfur-carrier protein]. Reaction R07461. No gene is listed for this step.
3. New starting compound: L-Tyrosine <=> Iminoglycine. L-Tyrosine + S-Adenosyl-L-methionine + Reduced acceptor <=> Iminoglycine + 4-Cresol + 5'-Deoxyadenosine + L-Methionine + Acceptor (R10246, EC 4.1.99.19). Catalysed by 2-iminoacetate synthase: thiH (OPIT5_01395).
4. 1-Deoxy-D-xylulose 5-phosphate + Iminoglycine + Thiocarboxy-[sulfur-carrier protein] <=> 2-[(2R,5Z)-2-Carboxy-4-methylthiazol-5(2H)-ylidene]ethyl phosphate. 1-Deoxy-D-xylulose 5-phosphate + Iminoglycine + Thiocarboxy-[sulfur-carrier protein] <=> 2-[(2R,5Z)-2-Carboxy-4-methylthiazol-5(2H)-ylidene]ethyl phosphate + Sulfur-carrier protein + 2 H2O (R10247, EC 2.8.1.10). Catalysed by thiazole synthase: OPIT5_01390.
5. 2-[(2R,5Z)-2-Carboxy-4-methylthiazol-5(2H)-ylidene]ethyl phosphate <=> 2-(2-Carboxy-4-methylthiazol-5-yl)ethyl phosphate. Reaction R09977. No gene is listed for this step.
6. New starting compound: Aminoimidazole ribotide <=> 4-Amino-2-methyl-5-(phosphooxymethyl)pyrimidine. Aminoimidazole ribotide + S-Adenosyl-L-methionine <=> 4-Amino-2-methyl-5-(phosphooxymethyl)pyrimidine + 5'-Deoxyadenosine + L-Methionine + Formate + CO (R03472, EC 4.1.99.17). Catalysed by phosphomethylpyrimidine synthase: OPIT5_01375.
7. 4-Amino-2-methyl-5-(phosphooxymethyl)pyrimidine <=> 4-Amino-5-hydroxymethyl-2-methylpyrimidine diphosphate. Reaction R04509 (OPIT5_22975), as in step 3 of module M00899.
8. 4-Amino-5-hydroxymethyl-2-methylpyrimidine diphosphate + 2-(2-Carboxy-4-methylthiazol-5-yl)ethyl phosphate <=> Thiamin monophosphate. 4-Amino-5-hydroxymethyl-2-methylpyrimidine diphosphate + 2-(2-Carboxy-4-methylthiazol-5-yl)ethyl phosphate <=> Thiamin monophosphate + Diphosphate + CO2 (R10712, EC 2.5.1.3). Catalysed by thiamine-phosphate pyrophosphorylase: OPIT5_01385, OPIT5_22970.
9. Thiamin monophosphate <=> Thiamin diphosphate. ATP + Thiamin monophosphate <=> ADP + Thiamin diphosphate (R00617, EC 2.7.4.16). Catalysed by thiamine-monophosphate kinase: OPIT5_23005.

De novo pyrimidine biosynthesis, glutamine (+ PRPP) => UMP (module M00051, partly present)
1. L-Glutamine <=> Carbamoyl phosphate. 2 ATP + L-Glutamine + HCO3- + H2O <=> 2 ADP + Orthophosphate + L-Glutamate + Carbamoyl phosphate (R00575, EC 6.3.5.5). Catalysed by carbamoyl-phosphate synthase large subunit: carB (OPIT5_27165), carB (OPIT5_29825); carbamoyl-phosphate synthase small subunit: OPIT5_14790.
2. Carbamoyl phosphate <=> N-Carbamoyl-L-aspartate. Carbamoyl phosphate + L-Aspartate <=> Orthophosphate + N-Carbamoyl-L-aspartate (R01397, EC 2.1.3.2). Catalysed by aspartate carbamoyltransferase catalytic subunit: pyrB (OPIT5_09410).
3. N-Carbamoyl-L-aspartate <=> (S)-Dihydroorotate. (S)-Dihydroorotate + H2O <=> N-Carbamoyl-L-aspartate (R01993, EC 3.5.2.3). Catalysed by dihydroorotase: OPIT5_09405.
4. (S)-Dihydroorotate <=> Orotate. (S)-Dihydroorotate + Quinone <=> Orotate + Hydroquinone (R01868, EC 1.3.5.2). Catalysed by dihydroorotate dehydrogenase: OPIT5_02685.
5. Orotate + 5-Phospho-alpha-D-ribose 1-diphosphate <=> Orotidine 5'-phosphate. Orotidine 5'-phosphate + Diphosphate <=> Orotate + 5-Phospho-alpha-D-ribose 1-diphosphate (R01870, EC 2.4.2.10). Catalysed by orotate phosphoribosyltransferase: OPIT5_00640.
6. Orotidine 5'-phosphate <=> UMP. Orotidine 5'-phosphate <=> UMP + CO2 (R00965, EC 4.1.1.23). Catalysed by orotidine-5'-phosphate decarboxylase: OPIT5_26150.

Glucuronate pathway (uronate pathway) (module M00014, partly present)
1. UDP-glucose <=> UDP-glucuronate. Reaction R00286 (OPIT5_05105), as in step 1 of module M00999.
2. UDP-glucuronate <=> beta-D-Glucuronoside. Reaction R01383. No gene is listed for this step.
3. beta-D-Glucuronoside <=> D-Glucuronate. H2O + beta-D-Glucuronoside <=> D-Glucuronate + Alcohol (R01478, EC 3.2.1.31). Catalysed by beta-glucuronidase: OPIT5_15610, OPIT5_18885.
4. D-Glucuronate <=> L-Gulonate. L-Gulonate + NADP+ <=> D-Glucuronate + NADPH + H+ (R01481, EC 1.1.1.2). Catalysed by alcohol dehydrogenase (NADP+): OPIT5_17300.
5. L-Gulonate <=> 3-Dehydro-L-gulonate. Reaction R02640. No gene is listed for this step.
6. 3-Dehydro-L-gulonate <=> L-Xylulose. Reaction R01905. No gene is listed for this step.
7. L-Xylulose <=> Xylitol. Reaction R01904. No gene is listed for this step.
8. Xylitol <=> D-Xylulose. Xylitol + NAD+ <=> D-Xylulose + NADH + H+ (R01896, EC 1.1.1.14). Catalysed by L-iditol 2-dehydrogenase: OPIT5_04260, OPIT5_14750.
9. D-Xylulose <=> D-Xylulose 5-phosphate. ATP + D-Xylulose <=> ADP + D-Xylulose 5-phosphate (R01639, EC 2.7.1.17). Catalysed by xylulokinase: OPIT5_23340, OPIT5_27515.

Glucuronate degradation, glucuronate => pyruvate + glyceraldehyde-3P (module M00061, partly present)
1. D-Glucuronate <=> D-Fructuronate (R01482, EC 5.3.1.12). Catalysed by glucuronate isomerase: OPIT5_15425.
2. D-Fructuronate <=> D-Mannonate. Reaction R02454. No gene is listed for this step.
3. D-Mannonate <=> 2-Dehydro-3-deoxy-D-gluconate. D-Mannonate <=> 2-Dehydro-3-deoxy-D-gluconate + H2O (R05606, EC 4.2.1.8). Catalysed by mannonate dehydratase: OPIT5_11600, OPIT5_12015, OPIT5_30395.
4. 2-Dehydro-3-deoxy-D-gluconate <=> 2-Dehydro-3-deoxy-6-phospho-D-gluconate. ATP + 2-Dehydro-3-deoxy-D-gluconate <=> ADP + 2-Dehydro-3-deoxy-6-phospho-D-gluconate (R01541, EC 2.7.1.45). Catalysed by 2-dehydro-3-deoxygluconokinase: OPIT5_15800, OPIT5_26940.
5. 2-Dehydro-3-deoxy-6-phospho-D-gluconate <=> Pyruvate + D-Glyceraldehyde 3-phosphate. 2-Dehydro-3-deoxy-6-phospho-D-gluconate <=> D-Glyceraldehyde 3-phosphate + Pyruvate (R05605, EC 4.1.2.14). Catalysed by 2-dehydro-3-deoxyphosphogluconate aldolase / (4S)-4-hydroxy-2-oxoglutarate aldolase: OPIT5_05150, OPIT5_15795.

Pyridoxal phosphate biosynthesis, erythrose-4P => pyridoxal-P (module M00124, partly present)
1. D-Erythrose 4-phosphate <=> 4-Phospho-D-erythronate. Reaction R01825. No gene is listed for this step.
2. 4-Phospho-D-erythronate <=> 2-Oxo-3-hydroxy-4-phosphobutanoate. Reaction R04210. No gene is listed for this step.
3. 2-Oxo-3-hydroxy-4-phosphobutanoate <=> O-Phospho-4-hydroxy-L-threonine. Reaction R05085. No gene is listed for this step.
4. O-Phospho-4-hydroxy-L-threonine <=> 2-Amino-3-oxo-4-phosphonooxybutyrate. O-Phospho-4-hydroxy-L-threonine + NAD+ <=> 2-Amino-3-oxo-4-phosphonooxybutyrate + NADH + H+ (R05681, EC 1.1.1.262). Catalysed by 4-hydroxythreonine-4-phosphate dehydrogenase: OPIT5_27975.
5. 2-Amino-3-oxo-4-phosphonooxybutyrate <=> 3-Amino-2-oxopropyl phosphate. 2-Amino-3-oxo-4-phosphonooxybutyrate <=> 3-Amino-2-oxopropyl phosphate + CO2 (R07406, EC 1.1.1.262). Catalysed by 4-hydroxythreonine-4-phosphate dehydrogenase: OPIT5_27975.
6. 3-Amino-2-oxopropyl phosphate <=> Pyridoxine phosphate. 3-Amino-2-oxopropyl phosphate + 1-Deoxy-D-xylulose 5-phosphate <=> Pyridoxine phosphate + Orthophosphate + 2 H2O (R05838, EC 2.6.99.2). Catalysed by pyridoxine 5-phosphate synthase: OPIT5_25205.
7. Pyridoxine phosphate <=> Pyridoxal phosphate. Pyridoxine phosphate + Oxygen <=> Hydrogen peroxide + Pyridoxal phosphate (R00278, EC 1.4.3.5). Catalysed by pyridoxamine 5'-phosphate oxidase: OPIT5_03375, OPIT5_30765.

Pyrimidine deoxyribonucleotide biosynthesis, UDP => dTTP (module M00938, partly present)
1. UDP <=> dUDP. Reaction R02018 (OPIT5_13505, OPIT5_26430, OPIT5_13510, OPIT5_26435), as in step 7 of module M00053.
2. dUDP <=> dUTP. Reaction R02331 (OPIT5_30690), as in step 8 of module M00053.
3. dUTP <=> dUMP. Reaction R02100. No gene is listed for this step.
4. dUMP <=> dTMP. Reaction R02101 or R06613. No gene is listed for this step.
5. dTMP <=> dTDP. ATP + dTMP <=> ADP + dTDP (R02094, EC 2.7.4.9). Catalysed by dTMP kinase: OPIT5_02260.
6. dTDP <=> dTTP. ATP + dTDP <=> ADP + dTTP (R02093, EC 2.7.4.6). Catalysed by nucleoside-diphosphate kinase: OPIT5_30690.

CDP-Abe biosynthesis, Glc-1P => CDP-Abe (module M01030, partly present)
1. D-Glucose 1-phosphate <=> CDP-glucose. CTP + D-Glucose 1-phosphate <=> Diphosphate + CDP-glucose (R00956, EC 2.7.7.33). Catalysed by glucose-1-phosphate cytidylyltransferase: OPIT5_24090.
2. CDP-glucose <=> CDP-4-dehydro-6-deoxy-D-glucose. CDP-glucose <=> CDP-4-dehydro-6-deoxy-D-glucose + H2O (R02426, EC 4.2.1.45). Catalysed by CDP-glucose 4,6-dehydratase: OPIT5_24100.
3. CDP-4-dehydro-6-deoxy-D-glucose <=> CDP-4-dehydro-3,6-dideoxy-D-glucose. CDP-4-dehydro-3,6-dideoxy-D-glucose + NAD+ + H2O <=> CDP-4-dehydro-6-deoxy-D-glucose + NADH + H+ (R03391, EC 1.17.1.1). Catalysed by CDP-4-dehydro-6-deoxyglucose reductase, E1: OPIT5_24105. Alternatively: CDP-4-dehydro-3,6-dideoxy-D-glucose + NADP+ + H2O <=> CDP-4-dehydro-6-deoxy-D-glucose + NADPH + H+ (R03392, EC 1.17.1.1). Catalysed by CDP-4-dehydro-6-deoxyglucose reductase, E1: OPIT5_24105.
4. CDP-4-dehydro-3,6-dideoxy-D-glucose <=> CDP-abequose. Reaction R08711. No gene is listed for this step.

C10-C20 isoprenoid biosynthesis, bacteria (module M00364, partly present)
1. Dimethylallyl diphosphate + Isopentenyl diphosphate <=> Geranyl diphosphate. Dimethylallyl diphosphate + Isopentenyl diphosphate <=> Diphosphate + Geranyl diphosphate (R01658, EC 2.5.1.1). Catalysed by geranylgeranyl diphosphate synthase, type II: OPIT5_03120.
